A KEGG organism pathway
Organism: Agaricus bisporus var. burnettii JB137-S8 (Eukaryotes > Fungi > Basidiomycetes > Agaricomycetes) (part 1 of 3)
The steps and any description are KEGG's general ones. This genome's genes are matched to them by orthology.

Reaction sequence 1:
(1) trans,trans-Farnesyl diphosphate <=> Presqualene diphosphate. 2 trans,trans-Farnesyl diphosphate <=> Diphosphate + Presqualene diphosphate (R00702, EC 2.5.1.21). Catalysed by farnesyl-diphosphate farnesyltransferase: AGABI1DRAFT_21221 (AGABI1DRAFT21221).
(2) Presqualene diphosphate <=> Squalene. Presqualene diphosphate + NADPH + H+ <=> Diphosphate + Squalene + NADP+ (R02872, EC 2.5.1.21). Catalysed by farnesyl-diphosphate farnesyltransferase: AGABI1DRAFT_21221.
(3) Squalene <=> (S)-2,3-Epoxysqualene. Squalene + Oxygen + [Reduced NADPH---hemoprotein reductase] <=> (S)-2,3-Epoxysqualene + [Oxidized NADPH---hemoprotein reductase] + H2O (R02874, EC 1.14.14.17). Catalysed by squalene monooxygenase: AGABI1DRAFT_69774 (AGABI1DRAFT69774).
(4) (S)-2,3-Epoxysqualene <=> Lanosterol (R03199, EC 5.4.99.7). Catalysed by lanosterol synthase: AGABI1DRAFT_55056 (AGABI1DRAFT55056).
(5) Lanosterol <=> 4,4-Dimethyl-5alpha-cholesta-8,14,24-trien-3beta-ol. Lanosterol + 3 [Reduced NADPH---hemoprotein reductase] + 3 Oxygen <=> 4,4-Dimethyl-5alpha-cholesta-8,14,24-trien-3beta-ol + Formate + 3 [Oxidized NADPH---hemoprotein reductase] + 4 H2O (R05640, EC 1.14.14.154). Catalysed by sterol 14alpha-demethylase: AGABI1DRAFT_114898 (AGABI1DRAFT114898).
(6) 4,4-Dimethyl-5alpha-cholesta-8,14,24-trien-3beta-ol <=> 14-Demethyllanosterol. 14-Demethyllanosterol + NADP+ <=> 4,4-Dimethyl-5alpha-cholesta-8,14,24-trien-3beta-ol + NADPH + H+ (R05639, EC 1.3.1.70). Catalysed by Delta14-sterol reductase: AGABI1DRAFT_114207 (AGABI1DRAFT114207).
(7) 14-Demethyllanosterol <=> 4alpha-Methylzymosterol-4-carboxylate. 14-Demethyllanosterol + 6 Ferrocytochrome b5 + 3 Oxygen + 6 H+ <=> 4alpha-Methylzymosterol-4-carboxylate + 6 Ferricytochrome b5 + 4 H2O (R07509, EC 1.14.18.9). Catalysed by methylsterol monooxygenase: AGABI1DRAFT_115836 (AGABI1DRAFT115836).
(8) 4alpha-Methylzymosterol-4-carboxylate <=> 3-Keto-4-methylzymosterol. 4alpha-Methylzymosterol-4-carboxylate + NADP+ <=> 3-Keto-4-methylzymosterol + NADPH + H+ + CO2 (R07494, EC 1.1.1.170). Catalysed by sterol-4alpha-carboxylate 3-dehydrogenase (decarboxylating): AGABI1DRAFT_113991 (AGABI1DRAFT113991).
(9) 3-Keto-4-methylzymosterol <=> 4alpha-Methylzymosterol. 3-Keto-4-methylzymosterol + NADPH + H+ <=> 4alpha-Methylzymosterol + NADP+ (R07495, EC 1.1.1.270). Catalysed by 3-keto steroid reductase: AGABI1DRAFT_79443 (AGABI1DRAFT79443).
(10) 4alpha-Methylzymosterol <=> 4alpha-Carboxy-5alpha-cholesta-8,24-dien-3beta-ol. 4alpha-Methylzymosterol + 6 Ferrocytochrome b5 + 3 Oxygen + 6 H+ <=> 4alpha-Carboxy-5alpha-cholesta-8,24-dien-3beta-ol + 6 Ferricytochrome b5 + 4 H2O (R12403, EC 1.14.18.9). Catalysed by methylsterol monooxygenase: AGABI1DRAFT_115836.
(11) 4alpha-Carboxy-5alpha-cholesta-8,24-dien-3beta-ol <=> Zymosterone. 4alpha-Carboxy-5alpha-cholesta-8,24-dien-3beta-ol + NADP+ <=> Zymosterone + NADPH + H+ + CO2 (R12404, EC 1.1.1.170). Catalysed by sterol-4alpha-carboxylate 3-dehydrogenase (decarboxylating): AGABI1DRAFT_113991.
(12) Zymosterone <=> Zymosterol. Zymosterone + NADPH + H+ <=> Zymosterol + NADP+ (R12405, EC 1.1.1.270). Catalysed by 3-keto steroid reductase: AGABI1DRAFT_79443.
(13) Zymosterol <=> Fecosterol. S-Adenosyl-L-methionine + Zymosterol <=> S-Adenosyl-L-homocysteine + Fecosterol (R04427, EC 2.1.1.41). Catalysed by sterol 24-C-methyltransferase: AGABI1DRAFT_115299 (AGABI1DRAFT115299).
(14) Fecosterol <=> Episterol (R07497). Catalysed by C-8 sterol isomerase: AGABI1DRAFT_83435 (AGABI1DRAFT83435).
(15) Episterol <=> 5-Dehydroepisterol. Episterol + 2 Ferrocytochrome b5 + Oxygen + 2 H+ <=> 5-Dehydroepisterol + 2 Ferricytochrome b5 + 2 H2O (R07491, EC 1.14.19.20). Catalysed by Delta7-sterol 5-desaturase: AGABI1DRAFT_59529 (AGABI1DRAFT59529).
(16) 5-Dehydroepisterol <=> Ergosta-5,7,22,24(28)-tetraen-3beta-ol. 5-Dehydroepisterol + NADPH + H+ + Oxygen <=> Ergosta-5,7,22,24(28)-tetraen-3beta-ol + NADP+ + 2 H2O (R07506, EC 1.14.19.41). Catalysed by sterol 22-desaturase: AGABI1DRAFT_66440 (AGABI1DRAFT66440).
(17) Ergosta-5,7,22,24(28)-tetraen-3beta-ol <=> Ergosterol. Ergosterol + NADP+ <=> Ergosta-5,7,22,24(28)-tetraen-3beta-ol + NADPH + H+ (R05641, EC 1.3.1.71). Catalysed by Delta24(24(1))-sterol reductase: AGABI1DRAFT_112024 (AGABI1DRAFT112024).
(18) Ergosterol => Vitamin D2. Ergosterol + hn <=> Vitamin D2 (R03677). Non-enzymatic.

Reaction sequence 2:
(1) Pyruvate <=> (S)-2-Acetolactate. (S)-2-Acetolactate + CO2 <=> 2 Pyruvate (R00226, EC 2.2.1.6). Catalysed by acetolactate synthase I/II/III large subunit: AGABI1DRAFT_77233 (AGABI1DRAFT77233); acetolactate synthase I/III small subunit: AGABI1DRAFT_105758 (AGABI1DRAFT105758).
(2) (S)-2-Acetolactate <=> 3-Hydroxy-3-methyl-2-oxobutanoic acid (R05071, EC 1.1.1.86). Catalysed by ketol-acid reductoisomerase: AGABI1DRAFT_75099 (AGABI1DRAFT75099).
(3) 3-Hydroxy-3-methyl-2-oxobutanoic acid <=> (R)-2,3-Dihydroxy-3-methylbutanoate. (R)-2,3-Dihydroxy-3-methylbutanoate + NADP+ <=> 3-Hydroxy-3-methyl-2-oxobutanoic acid + NADPH + H+ (R04440, EC 1.1.1.86). Catalysed by ketol-acid reductoisomerase: AGABI1DRAFT_75099.
- Alternative to steps 2-3: (S)-2-Acetolactate => (R)-2,3-Dihydroxy-3-methylbutanoate. (R)-2,3-Dihydroxy-3-methylbutanoate + NADP+ <=> (S)-2-Acetolactate + NADPH + H+ (R04439, EC 1.1.1.86). Catalysed by ketol-acid reductoisomerase: AGABI1DRAFT_75099.
(4) (R)-2,3-Dihydroxy-3-methylbutanoate <=> 3-Methyl-2-oxobutanoic acid. (R)-2,3-Dihydroxy-3-methylbutanoate <=> 3-Methyl-2-oxobutanoic acid + H2O (R04441, EC 4.2.1.9). Catalysed by dihydroxy-acid dehydratase: AGABI1DRAFT_113857 (AGABI1DRAFT113857), AGABI1DRAFT_55639 (AGABI1DRAFT55639).
(5) 3-Methyl-2-oxobutanoic acid <=> L-Valine. L-Valine + 2-Oxoglutarate <=> 3-Methyl-2-oxobutanoic acid + L-Glutamate (R01214, EC 2.6.1.42). Catalysed by branched-chain amino acid aminotransferase: AGABI1DRAFT_103071 (AGABI1DRAFT103071), AGABI1DRAFT_110059 (AGABI1DRAFT110059).
(6) New starting compound: 2-Oxobutanoate <=> (S)-2-Aceto-2-hydroxybutanoate. Pyruvate + 2-Oxobutanoate <=> (S)-2-Aceto-2-hydroxybutanoate + CO2 (R08648, EC 2.2.1.6). Catalysed by acetolactate synthase I/II/III large subunit: AGABI1DRAFT_77233; acetolactate synthase I/III small subunit: AGABI1DRAFT_105758.
(7) (S)-2-Aceto-2-hydroxybutanoate <=> (R)-3-Hydroxy-3-methyl-2-oxopentanoate (R05069, EC 1.1.1.86). Catalysed by ketol-acid reductoisomerase: AGABI1DRAFT_75099.
(8) (R)-3-Hydroxy-3-methyl-2-oxopentanoate <=> (R)-2,3-Dihydroxy-3-methylpentanoate. (R)-2,3-Dihydroxy-3-methylpentanoate + NADP+ <=> (R)-3-Hydroxy-3-methyl-2-oxopentanoate + NADPH + H+ (R05068, EC 1.1.1.86). Catalysed by ketol-acid reductoisomerase: AGABI1DRAFT_75099.
(9) (R)-2,3-Dihydroxy-3-methylpentanoate <=> (S)-3-Methyl-2-oxopentanoic acid. (R)-2,3-Dihydroxy-3-methylpentanoate <=> (S)-3-Methyl-2-oxopentanoic acid + H2O (R05070, EC 4.2.1.9). Catalysed by dihydroxy-acid dehydratase: AGABI1DRAFT_113857, AGABI1DRAFT_55639.
(10) (S)-3-Methyl-2-oxopentanoic acid <=> L-Isoleucine. L-Isoleucine + 2-Oxoglutarate <=> (S)-3-Methyl-2-oxopentanoic acid + L-Glutamate (R02199, EC 2.6.1.42). Catalysed by branched-chain amino acid aminotransferase: AGABI1DRAFT_103071, AGABI1DRAFT_110059.

Reaction sequence 3:
(1) Glycine <=> 5-Aminolevulinate. Succinyl-CoA + Glycine <=> 5-Aminolevulinate + CoA + CO2 (R00830, EC 2.3.1.37). Catalysed by 5-aminolevulinate synthase: AGABI1DRAFT_120486 (AGABI1DRAFT120486).
(2) 5-Aminolevulinate <=> Porphobilinogen. 2 5-Aminolevulinate <=> Porphobilinogen + 2 H2O (R00036, EC 4.2.1.24). Catalysed by porphobilinogen synthase: AGABI1DRAFT_112764 (AGABI1DRAFT112764).
(3) Porphobilinogen <=> Hydroxymethylbilane. 4 Porphobilinogen + H2O <=> Hydroxymethylbilane + 4 Ammonia (R00084, EC 2.5.1.61). Catalysed by hydroxymethylbilane synthase: AGABI1DRAFT_110307 (AGABI1DRAFT110307).
(4) Hydroxymethylbilane <=> Uroporphyrinogen III. Hydroxymethylbilane <=> Uroporphyrinogen III + H2O (R03165, EC 4.2.1.75). Catalysed by uroporphyrinogen-III synthase: AGABI1DRAFT_122520 (AGABI1DRAFT122520).
(5) Uroporphyrinogen III <=> Coproporphyrinogen III. Uroporphyrinogen III <=> Coproporphyrinogen III + 4 CO2 (R03197, EC 4.1.1.37). Catalysed by uroporphyrinogen decarboxylase: AGABI1DRAFT_38222 (AGABI1DRAFT38222).
(6) Coproporphyrinogen III <=> Protoporphyrinogen IX. Coproporphyrinogen III + Oxygen <=> Protoporphyrinogen IX + 2 CO2 + 2 H2O (R03220, EC 1.3.3.3). Catalysed by coproporphyrinogen III oxidase: AGABI1DRAFT_112001 (AGABI1DRAFT112001).
(7) Protoporphyrinogen IX <=> Protoporphyrin. Protoporphyrinogen IX + 3 Oxygen <=> Protoporphyrin + 3 Hydrogen peroxide (R03222, EC 1.3.3.4). Catalysed by protoporphyrinogen/coproporphyrinogen III oxidase: AGABI1DRAFT_77250 (AGABI1DRAFT77250).
(8) Protoporphyrin <=> Heme. Protoporphyrin + Fe2+ <=> Heme + 2 H+ (R00310, EC 4.98.1.1). Catalysed by protoporphyrin/coproporphyrin ferrochelatase: AGABI1DRAFT_112668 (AGABI1DRAFT112668).

Reaction sequence 4:
(1) Phosphoenolpyruvate + D-Erythrose 4-phosphate <=> 2-Dehydro-3-deoxy-D-arabino-heptonate 7-phosphate. Phosphoenolpyruvate + D-Erythrose 4-phosphate + H2O <=> 2-Dehydro-3-deoxy-D-arabino-heptonate 7-phosphate + Orthophosphate (R01826, EC 2.5.1.54). Catalysed by 3-deoxy-7-phosphoheptulonate synthase: AGABI1DRAFT_113996 (AGABI1DRAFT113996), AGABI1DRAFT_116664 (AGABI1DRAFT116664), AGABI1DRAFT_122903 (AGABI1DRAFT122903).
(2) 2-Dehydro-3-deoxy-D-arabino-heptonate 7-phosphate <=> 3-Dehydroquinate. 2-Dehydro-3-deoxy-D-arabino-heptonate 7-phosphate <=> 3-Dehydroquinate + Orthophosphate (R03083, EC 4.2.3.4). Catalysed by pentafunctional AROM polypeptide: AGABI1DRAFT_61742 (AGABI1DRAFT61742).
(3) 3-Dehydroquinate <=> 3-Dehydroshikimate. 3-Dehydroquinate <=> 3-Dehydroshikimate + H2O (R03084, EC 4.2.1.10). Catalysed by pentafunctional AROM polypeptide: AGABI1DRAFT_61742.
(4) 3-Dehydroshikimate <=> Shikimate. Shikimate + NADP+ <=> 3-Dehydroshikimate + NADPH + H+ (R02413, EC 1.1.1.25). Catalysed by pentafunctional AROM polypeptide: AGABI1DRAFT_61742.
(5) Shikimate <=> Shikimate 3-phosphate. ATP + Shikimate <=> ADP + Shikimate 3-phosphate (R02412, EC 2.7.1.71). Catalysed by pentafunctional AROM polypeptide: AGABI1DRAFT_61742.
(6) Shikimate 3-phosphate <=> 5-O-(1-Carboxyvinyl)-3-phosphoshikimate. Phosphoenolpyruvate + Shikimate 3-phosphate <=> Orthophosphate + 5-O-(1-Carboxyvinyl)-3-phosphoshikimate (R03460, EC 2.5.1.19). Catalysed by pentafunctional AROM polypeptide: AGABI1DRAFT_61742.
(7) 5-O-(1-Carboxyvinyl)-3-phosphoshikimate <=> Chorismate. 5-O-(1-Carboxyvinyl)-3-phosphoshikimate <=> Chorismate + Orthophosphate (R01714, EC 4.2.3.5). Catalysed by chorismate synthase: AGABI1DRAFT_81437 (AGABI1DRAFT81437).

Reaction sequence 5:
(1) Chorismate <=> Anthranilate. Chorismate + Ammonia <=> Anthranilate + Pyruvate + H2O (R00985, EC 4.1.3.27). Catalysed by anthranilate synthase component I: AGABI1DRAFT_111534 (AGABI1DRAFT111534); anthranilate synthase / indole-3-glycerol phosphate synthase / phosphoribosylanthranilate isomerase: AGABI1DRAFT_55787 (AGABI1DRAFT55787). Alternatively: Chorismate + L-Glutamine <=> Anthranilate + Pyruvate + L-Glutamate (R00986, EC 4.1.3.27). Catalysed by anthranilate synthase component I: AGABI1DRAFT_111534; anthranilate synthase / indole-3-glycerol phosphate synthase / phosphoribosylanthranilate isomerase: AGABI1DRAFT_55787.
(2) Anthranilate <=> N-(5-Phospho-D-ribosyl)anthranilate. N-(5-Phospho-D-ribosyl)anthranilate + Diphosphate <=> Anthranilate + 5-Phospho-alpha-D-ribose 1-diphosphate (R01073, EC 2.4.2.18). Catalysed by anthranilate phosphoribosyltransferase: AGABI1DRAFT_121956 (AGABI1DRAFT121956).
(3) N-(5-Phospho-D-ribosyl)anthranilate <=> 1-(2-Carboxyphenylamino)-1-deoxy-D-ribulose 5-phosphate (R03509, EC 5.3.1.24). Catalysed by anthranilate synthase / indole-3-glycerol phosphate synthase / phosphoribosylanthranilate isomerase: AGABI1DRAFT_55787.
(4) 1-(2-Carboxyphenylamino)-1-deoxy-D-ribulose 5-phosphate <=> Indoleglycerol phosphate. 1-(2-Carboxyphenylamino)-1-deoxy-D-ribulose 5-phosphate <=> Indoleglycerol phosphate + CO2 + H2O (R03508, EC 4.1.1.48). Catalysed by anthranilate synthase / indole-3-glycerol phosphate synthase / phosphoribosylanthranilate isomerase: AGABI1DRAFT_55787.
(5) Indoleglycerol phosphate <=> L-Tryptophan. L-Serine + Indoleglycerol phosphate <=> L-Tryptophan + D-Glyceraldehyde 3-phosphate + H2O (R02722, EC 4.2.1.20). Catalysed by tryptophan synthase: AGABI1DRAFT_68137 (AGABI1DRAFT68137).

Reaction sequence 6:
(1) Acetyl-CoA + Oxaloacetate <=> Citrate. Citrate + CoA <=> Acetyl-CoA + H2O + Oxaloacetate (R00351, EC 2.3.3.1, 2.3.3.5). Catalysed by citrate synthase: AGABI1DRAFT_114936 (AGABI1DRAFT114936), AGABI1DRAFT_129944 (AGABI1DRAFT129944); 2-methylcitrate synthase: AGABI1DRAFT_111317 (AGABI1DRAFT111317).
(2) Citrate <=> cis-Aconitate. Citrate <=> cis-Aconitate + H2O (R01325, EC 4.2.1.3). Catalysed by aconitate hydratase: AGABI1DRAFT_101681 (AGABI1DRAFT101681), AGABI1DRAFT_115196 (AGABI1DRAFT115196).
(3) cis-Aconitate <=> Isocitrate. Isocitrate <=> cis-Aconitate + H2O (R01900, EC 4.2.1.3). Catalysed by aconitate hydratase: AGABI1DRAFT_101681, AGABI1DRAFT_115196.
(4) Isocitrate <=> Glyoxylate. Isocitrate <=> Succinate + Glyoxylate (R00479, EC 4.1.3.1). Catalysed by isocitrate/methylisocitrate lyase: AGABI1DRAFT_110617 (AGABI1DRAFT110617), AGABI1DRAFT_113957 (AGABI1DRAFT113957).
(5) Acetyl-CoA + Glyoxylate <=> (S)-Malate. (S)-Malate + CoA <=> Acetyl-CoA + H2O + Glyoxylate (R00472, EC 2.3.3.9). Catalysed by malate synthase: AGABI1DRAFT_123142 (AGABI1DRAFT123142).
(6) (S)-Malate <=> Oxaloacetate. (S)-Malate + NAD+ <=> Oxaloacetate + NADH + H+ (R00342, EC 1.1.1.37). Catalysed by malate dehydrogenase: AGABI1DRAFT_115666 (AGABI1DRAFT115666), AGABI1DRAFT_119105 (AGABI1DRAFT119105).

Reaction sequence 7:
(1) 3-Methyl-2-oxobutanoic acid + Acetyl-CoA <=> alpha-Isopropylmalate. alpha-Isopropylmalate + CoA <=> Acetyl-CoA + 3-Methyl-2-oxobutanoic acid + H2O (R01213, EC 2.3.3.13). Catalysed by 2-isopropylmalate synthase: AGABI1DRAFT_118044 (AGABI1DRAFT118044).
(2) alpha-Isopropylmalate <=> (2R,3S)-3-Isopropylmalate. alpha-Isopropylmalate <=> 2-Isopropylmaleate + H2O (R03968, EC 4.2.1.33). Catalysed by 3-isopropylmalate dehydratase: AGABI1DRAFT_113428 (AGABI1DRAFT113428). Then: (2R,3S)-3-Isopropylmalate <=> 2-Isopropylmaleate + H2O (R04001, EC 4.2.1.33). Catalysed by 3-isopropylmalate dehydratase: AGABI1DRAFT_113428.
(3) (2R,3S)-3-Isopropylmalate => 4-Methyl-2-oxopentanoate. (2R,3S)-3-Isopropylmalate + NAD+ <=> (2S)-2-Isopropyl-3-oxosuccinate + NADH + H+ (R04426, EC 1.1.1.85). Catalysed by 3-isopropylmalate dehydrogenase: AGABI1DRAFT_113114 (AGABI1DRAFT113114). Then: 4-Methyl-2-oxopentanoate + CO2 <=> (2S)-2-Isopropyl-3-oxosuccinate (R01652). Non-enzymatic.

Reaction sequence 8:
(1) Dimethylallyl diphosphate + Isopentenyl diphosphate <=> Geranyl diphosphate. Dimethylallyl diphosphate + Isopentenyl diphosphate <=> Diphosphate + Geranyl diphosphate (R01658, EC 2.5.1.1). Catalysed by farnesyl diphosphate synthase: AGABI1DRAFT_114026 (AGABI1DRAFT114026); geranylgeranyl diphosphate synthase, type III: AGABI1DRAFT_112964 (AGABI1DRAFT112964).
(2) Geranyl diphosphate + Isopentenyl diphosphate <=> trans,trans-Farnesyl diphosphate. Geranyl diphosphate + Isopentenyl diphosphate <=> Diphosphate + trans,trans-Farnesyl diphosphate (R02003, EC 2.5.1.10). Catalysed by farnesyl diphosphate synthase: AGABI1DRAFT_114026; geranylgeranyl diphosphate synthase, type III: AGABI1DRAFT_112964.
(3) trans,trans-Farnesyl diphosphate + Isopentenyl diphosphate <=> Geranylgeranyl diphosphate. trans,trans-Farnesyl diphosphate + Isopentenyl diphosphate <=> Diphosphate + Geranylgeranyl diphosphate (R02061, EC 2.5.1.29). Catalysed by geranylgeranyl diphosphate synthase, type III: AGABI1DRAFT_112964.

Reaction sequence 9 (genes listed for only part of it):
(1) 5-Phospho-alpha-D-ribose 1-diphosphate <=> 1-(5-Phospho-D-ribosyl)-ATP. 1-(5-Phospho-D-ribosyl)-ATP + Diphosphate <=> ATP + 5-Phospho-alpha-D-ribose 1-diphosphate (R01071, EC 2.4.2.17). Catalysed by ATP phosphoribosyltransferase: AGABI1DRAFT_113831 (AGABI1DRAFT113831).
(2) 1-(5-Phospho-D-ribosyl)-ATP <=> Phosphoribosyl-AMP. 1-(5-Phospho-D-ribosyl)-ATP + H2O <=> Phosphoribosyl-AMP + Diphosphate (R04035, EC 3.6.1.31). Catalysed by phosphoribosyl-ATP pyrophosphohydrolase / phosphoribosyl-AMP cyclohydrolase / histidinol dehydrogenase: AGABI1DRAFT_72979 (AGABI1DRAFT72979).
(3) Phosphoribosyl-AMP <=> 5-(5-Phospho-D-ribosylaminoformimino)-1-(5-phosphoribosyl)-imidazole-4-carboxamide. Phosphoribosyl-AMP + H2O <=> 5-(5-Phospho-D-ribosylaminoformimino)-1-(5-phosphoribosyl)-imidazole-4-carboxamide (R04037, EC 3.5.4.19). Catalysed by phosphoribosyl-ATP pyrophosphohydrolase / phosphoribosyl-AMP cyclohydrolase / histidinol dehydrogenase: AGABI1DRAFT_72979.
(4) 5-(5-Phospho-D-ribosylaminoformimino)-1-(5-phosphoribosyl)-imidazole-4-carboxamide <=> N-(5'-Phospho-D-1'-ribulosylformimino)-5-amino-1-(5''-phospho-D-ribosyl)-4-imidazolecarboxamide (R04640, EC 5.3.1.16). Catalysed by phosphoribosylformimino-5-aminoimidazole carboxamide ribotide isomerase: AGABI1DRAFT_120316 (AGABI1DRAFT120316).
(5) N-(5'-Phospho-D-1'-ribulosylformimino)-5-amino-1-(5''-phospho-D-ribosyl)-4-imidazolecarboxamide <=> D-erythro-1-(Imidazol-4-yl)glycerol 3-phosphate. N-(5'-Phospho-D-1'-ribulosylformimino)-5-amino-1-(5''-phospho-D-ribosyl)-4-imidazolecarboxamide + L-Glutamine <=> D-erythro-1-(Imidazol-4-yl)glycerol 3-phosphate + 1-(5'-Phosphoribosyl)-5-amino-4-imidazolecarboxamide + L-Glutamate (R04558, EC 4.3.2.10). Catalysed by imidazole glycerol-phosphate synthase: AGABI1DRAFT_66258 (AGABI1DRAFT66258).
(6) D-erythro-1-(Imidazol-4-yl)glycerol 3-phosphate <=> 3-(Imidazol-4-yl)-2-oxopropyl phosphate. Reaction R03457. No gene is listed for this step.
(7) 3-(Imidazol-4-yl)-2-oxopropyl phosphate <=> L-Histidinol phosphate. L-Histidinol phosphate + 2-Oxoglutarate <=> 3-(Imidazol-4-yl)-2-oxopropyl phosphate + L-Glutamate (R03243, EC 2.6.1.9). Catalysed by histidinol-phosphate aminotransferase: AGABI1DRAFT_79630 (AGABI1DRAFT79630).
(8) L-Histidinol phosphate <=> L-Histidinol. Reaction R03013. No gene is listed for this step.
(9) L-Histidinol <=> L-Histidinal. L-Histidinol + NAD+ <=> L-Histidinal + NADH + H+ (R03012, EC 1.1.1.23). Catalysed by phosphoribosyl-ATP pyrophosphohydrolase / phosphoribosyl-AMP cyclohydrolase / histidinol dehydrogenase: AGABI1DRAFT_72979.
(10) L-Histidinal <=> L-Histidine. L-Histidinal + H2O + NAD+ <=> L-Histidine + NADH + H+ (R01163, EC 1.1.1.23). Catalysed by phosphoribosyl-ATP pyrophosphohydrolase / phosphoribosyl-AMP cyclohydrolase / histidinol dehydrogenase: AGABI1DRAFT_72979.

Reaction sequence 10 (genes listed for only part of it):
(1) D-Ribulose 1,5-bisphosphate <=> 2-Phosphoglycolate + 3-Phospho-D-glycerate. Reaction R03140. No gene is listed for this step.
(2) 2-Phosphoglycolate <=> Glycolate. Reaction R01334. No gene is listed for this step.
(3) Glycolate + Oxygen <=> Glyoxylate + Hydrogen peroxide. Reaction R00475. No gene is listed for this step.
(4) Hydrogen peroxide <=> Oxygen. 2 Hydrogen peroxide <=> Oxygen + 2 H2O (R00009, EC 1.11.1.6). Catalysed by catalase: AGABI1DRAFT_116622 (AGABI1DRAFT116622), AGABI1DRAFT_125561 (AGABI1DRAFT125561), AGABI1DRAFT_53795 (AGABI1DRAFT53795).
(5) From the product of step 3: Glyoxylate + L-Glutamate <=> 2-Oxoglutarate + Glycine. Glycine + 2-Oxoglutarate <=> Glyoxylate + L-Glutamate (R00372, EC 2.6.1.44). Catalysed by alanine-glyoxylate transaminase / serine-glyoxylate transaminase / serine-pyruvate transaminase: AGABI1DRAFT_132065 (AGABI1DRAFT132065), AGABI1DRAFT_83342 (AGABI1DRAFT83342).
- Alternative to step 5: Glyoxylate => Glycine. L-Alanine + Glyoxylate <=> Pyruvate + Glycine (R00369, EC 2.6.1.44). Catalysed by alanine-glyoxylate transaminase / serine-glyoxylate transaminase / serine-pyruvate transaminase: AGABI1DRAFT_132065, AGABI1DRAFT_83342.
(6) Glycine <=> L-Serine. 5,10-Methylenetetrahydrofolate + Glycine + H2O <=> Tetrahydrofolate + L-Serine (R00945, EC 2.1.2.1). Catalysed by glycine hydroxymethyltransferase: AGABI1DRAFT_129072 (AGABI1DRAFT129072), AGABI1DRAFT_87584 (AGABI1DRAFT87584).
(7) L-Serine + Glyoxylate <=> Hydroxypyruvate + Glycine (R00588, EC 2.6.1.45). Catalysed by alanine-glyoxylate transaminase / serine-glyoxylate transaminase / serine-pyruvate transaminase: AGABI1DRAFT_132065, AGABI1DRAFT_83342.
(8) Hydroxypyruvate <=> D-Glycerate. D-Glycerate + NAD+ <=> Hydroxypyruvate + NADH + H+ (R01388, EC 1.1.1.26). Catalysed by glyoxylate reductase: AGABI1DRAFT_99187 (AGABI1DRAFT99187).
(9) D-Glycerate <=> 3-Phospho-D-glycerate. ATP + D-Glycerate <=> ADP + 3-Phospho-D-glycerate (R01514, EC 2.7.1.31). Catalysed by D-glycerate 3-kinase: AGABI1DRAFT_71924 (AGABI1DRAFT71924).
(10) From the product of step 7: Glycine <=> Ammonia. Glycine + Tetrahydrofolate + NAD+ <=> 5,10-Methylenetetrahydrofolate + Ammonia + CO2 + NADH + H+ (R01221, EC 1.4.1.27). Catalysed by glycine cleavage system P protein (glycine dehydrogenase): AGABI1DRAFT_97062 (AGABI1DRAFT97062); dihydrolipoyl dehydrogenase: AGABI1DRAFT_113912 (AGABI1DRAFT113912); glycine cleavage system T protein (aminomethyltransferase): AGABI1DRAFT_111807 (AGABI1DRAFT111807).

Reaction sequence 11 (genes listed for only part of it):
(1) GTP <=> 2,5-Diamino-6-(5-phospho-D-ribosylamino)pyrimidin-4(3H)-one. GTP + 4 H2O <=> Formate + 2,5-Diamino-6-(5-phospho-D-ribosylamino)pyrimidin-4(3H)-one + 2 Orthophosphate (R00425, EC 3.5.4.25). Catalysed by GTP cyclohydrolase II: AGABI1DRAFT_113593 (AGABI1DRAFT113593).
(2) 2,5-Diamino-6-(5-phospho-D-ribosylamino)pyrimidin-4(3H)-one <=> 5-Amino-6-(5'-phosphoribosylamino)uracil. Reaction R03459. No gene is listed for this step.
(3) 5-Amino-6-(5'-phosphoribosylamino)uracil <=> 5-Amino-6-(5'-phospho-D-ribitylamino)uracil. Reaction R03458. No gene is listed for this step.
(4) 5-Amino-6-(5'-phospho-D-ribitylamino)uracil <=> 5-Amino-6-(1-D-ribitylamino)uracil. Reaction R07280. No gene is listed for this step.
(5) New starting compound: D-Ribulose 5-phosphate <=> L-3,4-Dihydroxybutan-2-one 4-phosphate. D-Ribulose 5-phosphate <=> L-3,4-Dihydroxybutan-2-one 4-phosphate + Formate (R07281, EC 4.1.99.12). Catalysed by 3,4-dihydroxy 2-butanone 4-phosphate synthase: AGABI1DRAFT_54835 (AGABI1DRAFT54835).
(6) 5-Amino-6-(1-D-ribitylamino)uracil + L-3,4-Dihydroxybutan-2-one 4-phosphate <=> 6,7-Dimethyl-8-(D-ribityl)lumazine. 5-Amino-6-(1-D-ribitylamino)uracil + L-3,4-Dihydroxybutan-2-one 4-phosphate <=> 6,7-Dimethyl-8-(D-ribityl)lumazine + 2 H2O + Orthophosphate (R04457, EC 2.5.1.78). Catalysed by 6,7-dimethyl-8-ribityllumazine synthase: AGABI1DRAFT_111109 (AGABI1DRAFT111109).
(7) 6,7-Dimethyl-8-(D-ribityl)lumazine <=> Riboflavin. 2 6,7-Dimethyl-8-(D-ribityl)lumazine <=> Riboflavin + 5-Amino-6-(1-D-ribitylamino)uracil (R00066, EC 2.5.1.9). Catalysed by riboflavin synthase: AGABI1DRAFT_51761 (AGABI1DRAFT51761).
(8) Riboflavin <=> FMN. ATP + Riboflavin <=> ADP + FMN (R00549, EC 2.7.1.26). Catalysed by riboflavin kinase: AGABI1DRAFT_58315 (AGABI1DRAFT58315).
(9) FMN <=> FAD. ATP + FMN <=> Diphosphate + FAD (R00161, EC 2.7.7.2). Catalysed by FAD synthetase: AGABI1DRAFT_114671 (AGABI1DRAFT114671).

Reaction sequence 12 (genes listed for only part of it):
(1) Acetyl-CoA <=> Acetoacetyl-CoA. 2 Acetyl-CoA <=> CoA + Acetoacetyl-CoA (R00238, EC 2.3.1.16, 2.3.1.9). Catalysed by acetyl-CoA C-acetyltransferase: AGABI1DRAFT_113550 (AGABI1DRAFT113550); acetyl-CoA acyltransferase 1: AGABI1DRAFT_112317 (AGABI1DRAFT112317), AGABI1DRAFT_32206 (AGABI1DRAFT32206), AGABI1DRAFT_51517 (AGABI1DRAFT51517).
(2) Acetoacetyl-CoA + Acetyl-CoA <=> (S)-3-Hydroxy-3-methylglutaryl-CoA. (S)-3-Hydroxy-3-methylglutaryl-CoA + CoA <=> Acetyl-CoA + H2O + Acetoacetyl-CoA (R01978, EC 2.3.3.10). Catalysed by hydroxymethylglutaryl-CoA synthase: AGABI1DRAFT_112027 (AGABI1DRAFT112027).
(3) (S)-3-Hydroxy-3-methylglutaryl-CoA <=> (R)-Mevalonate. (R)-Mevalonate + CoA + 2 NADP+ <=> (S)-3-Hydroxy-3-methylglutaryl-CoA + 2 NADPH + 2 H+ (R02082, EC 1.1.1.34). Catalysed by hydroxymethylglutaryl-CoA reductase (NADPH): AGABI1DRAFT_64187 (AGABI1DRAFT64187).
(4) (R)-Mevalonate <=> (R)-5-Phosphomevalonate. Reaction R02245. No gene is listed for this step.
(5) (R)-5-Phosphomevalonate <=> (R)-5-Diphosphomevalonate. ATP + (R)-5-Phosphomevalonate <=> ADP + (R)-5-Diphosphomevalonate (R03245, EC 2.7.4.2). Catalysed by phosphomevalonate kinase: AGABI1DRAFT_37523 (AGABI1DRAFT37523).
(6) (R)-5-Diphosphomevalonate <=> Isopentenyl diphosphate. ATP + (R)-5-Diphosphomevalonate <=> ADP + Orthophosphate + Isopentenyl diphosphate + CO2 (R01121, EC 4.1.1.33). Catalysed by diphosphomevalonate decarboxylase: AGABI1DRAFT_116646 (AGABI1DRAFT116646).
(7) Isopentenyl diphosphate <=> Dimethylallyl diphosphate (R01123, EC 5.3.3.2). Catalysed by isopentenyl-diphosphate Delta-isomerase: AGABI1DRAFT_110499 (AGABI1DRAFT110499).

Reaction sequence 13 (genes listed for only part of it):
(1) L-Glutamyl-tRNA(Glu) <=> (S)-4-Amino-5-oxopentanoate. Reaction R04109. No gene is listed for this step.
(2) (S)-4-Amino-5-oxopentanoate <=> 5-Aminolevulinate. Reaction R02272. No gene is listed for this step.
(3) 5-Aminolevulinate <=> Porphobilinogen. Reaction R00036 (AGABI1DRAFT_112764), as in step 2 of reaction sequence 3.
(4) Porphobilinogen <=> Hydroxymethylbilane. Reaction R00084 (AGABI1DRAFT_110307), as in step 3 of reaction sequence 3.
(5) Hydroxymethylbilane <=> Uroporphyrinogen III. Reaction R03165 (AGABI1DRAFT_122520), as in step 4 of reaction sequence 3.
(6) Uroporphyrinogen III <=> Precorrin 2. 2 S-Adenosyl-L-methionine + Uroporphyrinogen III <=> 2 S-Adenosyl-L-homocysteine + Precorrin 2 (R03194, EC 2.1.1.107). Catalysed by uroporphyrin-III C-methyltransferase: AGABI1DRAFT_67746 (AGABI1DRAFT67746).
(7) Precorrin 2 <=> Sirohydrochlorin. Precorrin 2 + NAD+ <=> Sirohydrochlorin + NADH + H+ (R03947, EC 1.3.1.76). Catalysed by precorrin-2 dehydrogenase / sirohydrochlorin ferrochelatase: AGABI1DRAFT_117978 (AGABI1DRAFT117978).
(8) Sirohydrochlorin <=> Siroheme. Siroheme + 2 H+ <=> Fe2+ + Sirohydrochlorin (R02864, EC 4.99.1.4). Catalysed by precorrin-2 dehydrogenase / sirohydrochlorin ferrochelatase: AGABI1DRAFT_117978.

Reaction sequence 14 (genes listed for only part of it):
(1) L-Aspartate <=> 4-Phospho-L-aspartate. ATP + L-Aspartate <=> ADP + 4-Phospho-L-aspartate (R00480, EC 2.7.2.4). Catalysed by aspartate kinase: AGABI1DRAFT_63198 (AGABI1DRAFT63198).
(2) 4-Phospho-L-aspartate <=> L-Aspartate 4-semialdehyde. L-Aspartate 4-semialdehyde + Orthophosphate + NADP+ <=> 4-Phospho-L-aspartate + NADPH + H+ (R02291, EC 1.2.1.11). Catalysed by aspartate-semialdehyde dehydrogenase: AGABI1DRAFT_84332 (AGABI1DRAFT84332).
(3) L-Aspartate 4-semialdehyde <=> L-Homoserine. L-Homoserine + NAD+ <=> L-Aspartate 4-semialdehyde + NADH + H+ (R01773, EC 1.1.1.3). Catalysed by homoserine dehydrogenase: AGABI1DRAFT_115285 (AGABI1DRAFT115285). Alternatively: L-Homoserine + NADP+ <=> L-Aspartate 4-semialdehyde + NADPH + H+ (R01775, EC 1.1.1.3). Catalysed by homoserine dehydrogenase: AGABI1DRAFT_115285.
(4) L-Homoserine <=> O-Phospho-L-homoserine. Reaction R01771. No gene is listed for this step.
(5) O-Phospho-L-homoserine <=> L-Threonine. O-Phospho-L-homoserine + H2O <=> L-Threonine + Orthophosphate (R01466, EC 4.2.3.1). Catalysed by threonine synthase: AGABI1DRAFT_60666 (AGABI1DRAFT60666).

Reaction sequence 15 (genes listed for only part of it):
(1) Ammonia <=> L-Glutamine. ATP + L-Glutamate + Ammonia <=> ADP + Orthophosphate + L-Glutamine (R00253, EC 6.3.1.2). Catalysed by glutamine synthetase: AGABI1DRAFT_111081 (AGABI1DRAFT111081), AGABI1DRAFT_113332 (AGABI1DRAFT113332).
(2) L-Glutamine <=> Carbamoyl phosphate. 2 ATP + L-Glutamine + HCO3- + H2O <=> 2 ADP + Orthophosphate + L-Glutamate + Carbamoyl phosphate (R00575, EC 6.3.5.5). Catalysed by carbamoyl-phosphate synthase large subunit: AGABI1DRAFT_112807 (AGABI1DRAFT112807); carbamoyl-phosphate synthase small subunit: AGABI1DRAFT_37402 (AGABI1DRAFT37402); carbamoyl-phosphate synthase / aspartate carbamoyltransferase: AGABI1DRAFT_122679 (AGABI1DRAFT122679).
(3) Carbamoyl phosphate <=> L-Citrulline. Carbamoyl phosphate + L-Ornithine <=> Orthophosphate + L-Citrulline (R01398, EC 2.1.3.3). Catalysed by ornithine carbamoyltransferase: AGABI1DRAFT_115404 (AGABI1DRAFT115404).
(4) L-Citrulline <=> N-(L-Arginino)succinate. ATP + L-Citrulline + L-Aspartate <=> AMP + Diphosphate + N-(L-Arginino)succinate (R01954, EC 6.3.4.5). Catalysed by argininosuccinate synthase: AGABI1DRAFT_98560 (AGABI1DRAFT98560).
(5) N-(L-Arginino)succinate <=> L-Arginine. N-(L-Arginino)succinate <=> Fumarate + L-Arginine (R01086, EC 4.3.2.1). Catalysed by argininosuccinate lyase: AGABI1DRAFT_111353 (AGABI1DRAFT111353).
(6) L-Arginine <=> CO2 + Ammonia. Reaction R13308. No gene is listed for this step.

Reaction sequence 16 (genes listed for only part of it):
(1) L-Valine <=> 3-Methyl-2-oxobutanoic acid. Reaction R01214 (AGABI1DRAFT_103071, AGABI1DRAFT_110059), as in step 5 of reaction sequence 2.
(2) 3-Methyl-2-oxobutanoic acid <=> 2-Dehydropantoate. 5,10-Methylenetetrahydrofolate + 3-Methyl-2-oxobutanoic acid + H2O <=> Tetrahydrofolate + 2-Dehydropantoate (R01226, EC 2.1.2.11). Catalysed by 3-methyl-2-oxobutanoate hydroxymethyltransferase: AGABI1DRAFT_79446 (AGABI1DRAFT79446).
(3) 2-Dehydropantoate <=> (R)-Pantoate. (R)-Pantoate + NADP+ <=> 2-Dehydropantoate + NADPH + H+ (R02472, EC 1.1.1.169). Catalysed by 2-dehydropantoate 2-reductase: AGABI1DRAFT_67306 (AGABI1DRAFT67306).
(4) New starting compound: L-Aspartate <=> beta-Alanine. L-Aspartate <=> beta-Alanine + CO2 (R00489, EC 4.1.1.15). Catalysed by glutamate decarboxylase: AGABI1DRAFT_116163 (AGABI1DRAFT116163), AGABI1DRAFT_118390 (AGABI1DRAFT118390).
(5) (R)-Pantoate + beta-Alanine <=> Pantothenate. Reaction R02473. No gene is listed for this step.

Reaction sequence 17 (genes listed for only part of it):
(1) Chorismate <=> Prephenate (R01715, EC 5.4.99.5). Catalysed by chorismate mutase: AGABI1DRAFT_113858 (AGABI1DRAFT113858).
(2) Prephenate <=> Phenylpyruvate. Reaction R01373. No gene is listed for this step.
(3) Phenylpyruvate <=> L-Phenylalanine. L-Phenylalanine + 2-Oxoglutarate <=> Phenylpyruvate + L-Glutamate (R00694, EC 2.6.1.1, 2.6.1.5, 2.6.1.57, 2.6.1.9). Catalysed by histidinol-phosphate aminotransferase: AGABI1DRAFT_79630; aromatic amino acid aminotransferase I / 2-aminoadipate transaminase: AGABI1DRAFT_113513 (AGABI1DRAFT113513); aspartate aminotransferase, cytoplasmic: AGABI1DRAFT_111350 (AGABI1DRAFT111350); aspartate aminotransferase, mitochondrial: AGABI1DRAFT_110435 (AGABI1DRAFT110435).

Further reactions:
- Cycloartenol <=> 24-Methylidenecycloartanol. Cycloartenol + S-Adenosyl-L-methionine <=> 24-Methylidenecycloartanol + S-Adenosyl-L-homocysteine (R07481, EC 2.1.1.41). Catalysed by sterol 24-C-methyltransferase: AGABI1DRAFT_115299.

This pathway is Biosynthesis of secondary metabolites - Agaricus bisporus var. burnettii JB137-S8.
KEGG pathway abp01110
Class: Pathway map
